Histidine metabolism in an organism or community that the file does not name
Subsystem of N2E2_metabolic_model_Dmed_v2_KBase_model (oerbilgin/sandbox), a genome-scale metabolic model of an organism or community that the file does not name. It holds 20 reactions and 37 genes.
The model file names no subsystems; reactions are grouped by the subsystem or pathway that their identifiers have in BiGG, VMH, KEGG or MetaCyc, so a group may be only a fragment of its pathway.

- 2-Oxoglutarate + L-histidinol-phosphate ⇌ L-Glutamate + imidazole acetol-phosphate in the cytosol_0. 5-Amino-2-oxopentanoate:2-oxoglutarate aminotransferase (EC 2.6.1.9), encoded by (N2E2_annotated_genome.CDS.11604) and (N2E2_annotated_genome.CDS.6482).
- H2O + N-Formyl-L-glutamate ⇌ L-Glutamate + Formate in the cytosol_0. N-Formyl-L-glutamate amidohydrolase (EC 3.5.1.68), encoded by N2E2_annotated_genome.CDS.7069.
- L-Glutamate + Formamide → H2O + N-Formimino-L-glutamate in the cytosol_0. N-Formimino-L-glutamate formiminohydrolase (EC 3.5.3.8), encoded by N2E2_annotated_genome.CDS.6767.
- H2O + N-Formimino-L-glutamate ⇌ NH3 + N-Formyl-L-glutamate in the cytosol_0. N-Formimino-L-glutamate iminohydrolase (EC 3.5.3.13), encoded by N2E2_annotated_genome.CDS.9870.
- L-Glutamate + 5-Formiminotetrahydrofolate ⇌ Tetrahydrofolate + N-Formimino-L-glutamate in the cytosol_0. 5-Formiminotetrahydrofolate:L-glutamate N-formiminotransferase (EC 2.1.2.5), encoded by N2E2_annotated_genome.CDS.10212.
- H2O + N-Formyl-L-aspartate ⇌ L-Aspartate + Formate in the cytosol_0. N-Formyl-L-aspartate amidohydrolase (EC 3.5.1.15, 3.5.1.8), encoded by N2E2_annotated_genome.CDS.7726 or N2E2_annotated_genome.CDS.10323.
- ATP + PRPP → PPi + H+ + Phosphoribosyl-ATP in the cytosol_0. 1 5 phospho D ribosyl ATP diphosphate phospho alpha D ribosyl transferase (EC 2.4.2.17), encoded by ((N2E2_annotated_genome.CDS.6484)) or ((N2E2_annotated_genome.CDS.6863)).
- H2O + Phosphoribosyl-ATP → PPi + 2 H+ + Phosphoribosyl-AMP in the cytosol_0. Phosphoribosyl-ATP pyrophosphohydrolase (EC 3.6.1.31), encoded by (N2E2_annotated_genome.CDS.7050) and (N2E2_annotated_genome.CDS.7051).
- H2O + Phosphoribosyl-AMP ⇌ phosphoribosylformiminoaicar-phosphate in the cytosol_0. 1-(5-phospho-D-ribosyl)-AMP 1,6-hydrolase (EC 3.5.4.19), encoded by ((N2E2_annotated_genome.CDS.7050) and (N2E2_annotated_genome.CDS.7051)) or ((N2E2_annotated_genome.CDS.7945)).
- H+ + phosphoribosylformiminoaicar-phosphate ⇌ phosphoribulosylformimino-AICAR-phosphate in the cytosol_0. N 5 Phospho D ribosylformimino 5 amino 1 5 phospho D ribosyl 4 imidazolecarboxamide ketol isomerase (EC 5.3.1.16), encoded by N2E2_annotated_genome.CDS.9902.
- L-Glutamine + phosphoribulosylformimino-AICAR-phosphate → L-Glutamate + 2 H+ + D-erythro-imidazol-glycerol-phosphate + AICAR in the cytosol_0. Imidazole-glycerol-3-phosphate synthase (EC 2.4.2.-, 4.1.3.-, 4.3.2.10), encoded by (N2E2_annotated_genome.CDS.9900) and (N2E2_annotated_genome.CDS.9904).
- D-erythro-imidazol-glycerol-phosphate → H2O + imidazole acetol-phosphate in the cytosol_0. D-erythro-1-(Imidazol-4-yl)glycerol 3-phosphate hydro-lyase (EC 4.2.1.19), encoded by N2E2_annotated_genome.CDS.9905.
- H2O + L-histidinol-phosphate → Phosphate + L-Histidinol in the cytosol_0. L-Histidinol-phosphate phosphohydrolase (EC 3.1.3.15), encoded by N2E2_annotated_genome.CDS.10285.
- NAD + L-Histidinol ⇌ NADH + H+ + L-Histidinal in the cytosol_0. L-Histidinol:NAD+ oxidoreductase (EC 1.1.1.23), encoded by ((N2E2_annotated_genome.CDS.6483)) or ((N2E2_annotated_genome.CDS.6483)).
- H2O + NAD + L-Histidinal → NADH + 2 H+ + L-Histidine in the cytosol_0. L-Histidinal:NAD+ oxidoreductase (EC 1.1.1.23), encoded by ((N2E2_annotated_genome.CDS.6483)) or ((N2E2_annotated_genome.CDS.6483)).
- L-Histidine → NH3 + Urocanate in the cytosol_0. L histidine ammonia lyase urocanate forming (EC 4.3.1.3), encoded by N2E2_annotated_genome.CDS.7072 or N2E2_annotated_genome.CDS.7071.
- H+ + 4-Imidazolone-5-propanoate ⇌ H2O + Urocanate in the cytosol_0. 4,5-Dihydro-4-oxo-5-imidazolepropanoate hydro-lyase (EC 4.2.1.49), encoded by N2E2_annotated_genome.CDS.7078.
- H+ + L-Histidine ⇌ CO2 + Histamine in the cytosol_0. L histidine carboxy lyase histamine forming (EC 4.1.1.22, 4.1.1.28), encoded by N2E2_annotated_genome.CDS.6322.
- H2O + H+ + 4-Imidazolone-5-propanoate → N-Formimino-L-glutamate in the cytosol_0. 4-imidazolone-5-propanoate amidohydrolase (EC 3.5.2.7), encoded by N2E2_annotated_genome.CDS.7070.
- H2O + NAD + Imidazole acetaldehyde → NADH + 2 H+ + 4-Imidazoleacetate in the cytosol_0. Imidazole acetaldehyde:NAD+ oxidoreductase (EC 1.2.1.3), encoded by N2E2_annotated_genome.CDS.11137 or N2E2_annotated_genome.CDS.11120 or N2E2_annotated_genome.CDS.10498 or N2E2_annotated_genome.CDS.11529 or N2E2_annotated_genome.CDS.9225 or N2E2_annotated_genome.CDS.9253 or N2E2_annotated_genome.CDS.8715 or N2E2_annotated_genome.CDS.9297 or N2E2_annotated_genome.CDS.9129 or N2E2_annotated_genome.CDS.10707 or N2E2_annotated_genome.CDS.8658 or N2E2_annotated_genome.CDS.9248 or N2E2_annotated_genome.CDS.9283.

Genes: N2E2_annotated_genome.CDS.11604, N2E2_annotated_genome.CDS.6482, N2E2_annotated_genome.CDS.7072, N2E2_annotated_genome.CDS.7071, N2E2_annotated_genome.CDS.9870, N2E2_annotated_genome.CDS.6484, N2E2_annotated_genome.CDS.6863, N2E2_annotated_genome.CDS.10285, N2E2_annotated_genome.CDS.6483, N2E2_annotated_genome.CDS.7069, N2E2_annotated_genome.CDS.7050, N2E2_annotated_genome.CDS.7051, N2E2_annotated_genome.CDS.7945, N2E2_annotated_genome.CDS.9902, N2E2_annotated_genome.CDS.7070, N2E2_annotated_genome.CDS.7726, N2E2_annotated_genome.CDS.10323, N2E2_annotated_genome.CDS.9900, N2E2_annotated_genome.CDS.9904, N2E2_annotated_genome.CDS.11137, N2E2_annotated_genome.CDS.11120, N2E2_annotated_genome.CDS.10498, N2E2_annotated_genome.CDS.11529, N2E2_annotated_genome.CDS.9225, N2E2_annotated_genome.CDS.9253, N2E2_annotated_genome.CDS.8715, N2E2_annotated_genome.CDS.9297, N2E2_annotated_genome.CDS.9129, N2E2_annotated_genome.CDS.10707, N2E2_annotated_genome.CDS.8658, N2E2_annotated_genome.CDS.9248, N2E2_annotated_genome.CDS.9283, N2E2_annotated_genome.CDS.6767, N2E2_annotated_genome.CDS.7078, N2E2_annotated_genome.CDS.6322, N2E2_annotated_genome.CDS.9905, N2E2_annotated_genome.CDS.10212